# Cardiolipin Biosynthesis CL(10:0/a-13:0/i-17:0/a-21:0) (PW181220)

Organism: Homo sapiens
Category: Metabolic

## Reactions among these elements
1. Dihydroxyacetone phosphate + NADH => Glycerol 3-phosphate + NAD; catalysed by Glycerol-3-phosphate dehydrogenase [NAD(+)], cytoplasmic (GPD1)
2. Decanoyl-CoA + Glycerol 3-phosphate => Coenzyme A + LysoPA(10:0/0:0); catalysed by Glycerol-3-phosphate acyltransferase (GPAM), glycerol-3-phosphate acyltransferase
3. LysoPA(10:0/0:0) + Anteisotridecanoyl-CoA => Coenzyme A + PA(10:0/a-13:0); catalysed by 1-Acyl-sn-glycerol-3-phosphate acyltransferase epsilon

## Proteins
Glycerol-3-phosphate dehydrogenase [NAD(+)], cytoplasmic (GPD1, P21695); 1-Acyl-sn-glycerol-3-phosphate acyltransferase epsilon (AGPAT5, Q9NUQ2); Phosphatidate cytidylyltransferase 2 (CDS2, O95674); CDP-diacylglycerol--glycerol-3-phosphate 3-phosphatidyltransferase, mitochondrial (PGS1, Q32NB8); Phosphatidylglycerophosphatase and protein-tyrosine phosphatase 1 (PTPMT1, Q8WUK0); Cardiolipin synthase (CRLS1, Q9UJA2); Glycerol-3-phosphate acyltransferase

## Genes in the diagram
GPAM

## Metabolites
Anteisotridecanoyl-CoA; CDP-DG(i-17:0/a-21:0); Coenzyme A; Cytidine monophosphate; Cytidine triphosphate; Decanoyl-CoA; Dihydroxyacetone phosphate; Glycerol 3-phosphate; Hydrogen Ion; LysoPA(10:0/0:0); NAD; NADH; PA(10:0/a-13:0); PG(16:0/16:0); Phosphate; Pyrophosphate; Water

## Summary
Cardiolipin (CL) is an important component of the inner mitochondrial membrane where it constitutes about 20% of the total lipid composition. It is essential for the optimal function of numerous enzymes that are involved in mitochondrial energy metabolism (Wikipedia). Cardiolipin biosynthesis occurs mainly in the mitochondria, but there also exists an alternative synthesis route for CDP-diacylglycerol that takes place in the endoplasmic reticulum. This second route may supplement this pathway. All membrane-localized enzymes are coloured dark green in the image. First, dihydroxyacetone phosphate (or glycerone phosphate) from glycolysis is used by the cytosolic enzyme glycerol-3-phosphate dehydrogenase [NAD(+)] to synthesize sn-glycerol 3-phosphate. Second, the mitochondrial outer membrane enzyme glycerol-3-phosphate acyltransferase esterifies an acyl-group to the sn-1 position of sn-glycerol 3-phosphate to form 1-acyl-sn-glycerol 3-phosphate (lysophosphatidic acid or LPA). Third, the enzyme 1-acyl-sn-glycerol-3-phosphate acyltransferase converts LPA into phosphatidic acid (PA or 1,2-diacyl-sn-glycerol 3-phosphate) by esterifying an acyl-group to the sn-2 position of the glycerol backbone. PA is then transferred to the inner mitochondrial membrane to continue cardiolipin synthesis. Fourth, magnesium-dependent phosphatidate cytidylyltransferase catalyzes the conversion of PA into CDP-diacylglycerol. Fifth, CDP-diacylglycerol--glycerol-3-phosphate 3-phosphatidyltransferase synthesizes phosphatidylglycerophosphate (PGP). Sixth, phosphatidylglycerophosphatase and protein-tyrosine phosphatase dephosphorylates PGP to form phosphatidylglycerol (PG). Last, cardiolipin synthase catalyzes the synthesis of cardiolipin by transferring a phosphatidyl group from a second CDP-diacylglycerol to PG. It requires a divalent metal cation cofactor.

## References
PMID 16678169, PMID 21173190, PMID 22409430, PMID 16460752